Tryptophan metabolism - Vibrio coralliilyticus OCN014
KEGG pathway vct00380
Organism: Vibrio coralliilyticus OCN014 (Prokaryotes > Bacteria > other Gammaproteobacteria > Vibrio)
The steps and any description are KEGG's general ones. This genome's genes are matched to them by orthology.
Only part of this genome's gene assignments is listed here.
Class: Metabolism > Amino acid metabolism

Reactions:
* L-Tryptophan => Indole. L-Tryptophan + H2O <=> Indole + Pyruvate + Ammonia (R00673, EC 4.1.99.1). Catalysed by tryptophanase: tnaA (JV59_24025), tnaA (JV59_25700), tnaA (JV59_30555).
* 2-Oxoadipate => Glutaryl-CoA. 2-Oxoadipate + CoA + NAD+ <=> Glutaryl-CoA + CO2 + NADH + H+ (R01933, EC 1.2.1.-). Catalysed by dihydrolipoyl dehydrogenase: JV59_00040, JV59_01485; 2-oxoglutarate dehydrogenase E2 component (dihydrolipoamide succinyltransferase): JV59_35490.
* Crotonoyl-CoA => (S)-3-Hydroxybutanoyl-CoA. (S)-3-Hydroxybutanoyl-CoA <=> Crotonoyl-CoA + H2O (R03026, EC 4.2.1.17). Catalysed by 3-hydroxyacyl-CoA dehydrogenase / enoyl-CoA hydratase / 3-hydroxybutyryl-CoA epimerase: fadJ (JV59_34865); 3-hydroxyacyl-CoA dehydrogenase / enoyl-CoA hydratase / 3-hydroxybutyryl-CoA epimerase / enoyl-CoA isomerase: fadB (JV59_39385).
* (S)-3-Hydroxybutanoyl-CoA => Acetoacetyl-CoA. (S)-3-Hydroxybutanoyl-CoA + NAD+ <=> Acetoacetyl-CoA + NADH + H+ (R01975, EC 1.1.1.35). Catalysed by 3-hydroxyacyl-CoA dehydrogenase / enoyl-CoA hydratase / 3-hydroxybutyryl-CoA epimerase: fadJ; 3-hydroxyacyl-CoA dehydrogenase / enoyl-CoA hydratase / 3-hydroxybutyryl-CoA epimerase / enoyl-CoA isomerase: fadB.
* Acetoacetyl-CoA => Acetyl-CoA. 2 Acetyl-CoA <=> CoA + Acetoacetyl-CoA (R00238, EC 2.3.1.9). Catalysed by acetyl-CoA C-acetyltransferase: JV59_18425, JV59_19605, JV59_29570.
